A KEGG organism pathway
Organism: Staphylococcus aureus M1 (MRSA) (Prokaryotes > Bacteria > Bacilli > Staphylococcus)
Derived from the reference map by orthology, which does not show that the pathway is active here.

## Interactions and regulation (reference wiring, genes placed by orthology)
  Key: -> activation, -| inhibition, => induced expression, =| repressed expression, --- binding, -+- dissociation, ..> indirect effect, -/- lost interaction, ... state change.
  Orthophosphate is linked to BN843_16920 [phoR] (relation type not given)
  BN843_16920 [phoR] -> BN843_16930 [phoB1] (phosphorylation)
  BN843_16930 [phoB1] => BN843_26640 [ALP]
  Potassium cation -> BN843_21160 [kdpD]
  BN843_21160 [kdpD] -> BN843_21170 [kdpE] (phosphorylation)

## Genes
  BN843_16920: Phosphate regulon sensor protein PhoR (SphS) [K07636; EC 2.7.13.3]
  BN843_16930: Alkaline phosphatase synthesis transcriptional regulatory protein PhoP [K07658]
  BN843_26640: Alkaline phosphatase [K01077; EC 3.1.3.1]
  BN843_13020: Phosphate ABC transporter, periplasmic phosphate-binding protein PstS (TC 3.A.1.7.1) [K02040]
  BN843_17310: Serine protease, DegP/HtrA, do-like [K04771; EC 3.4.21.107]
  BN843_21160: Osmosensitive K+ channel histidine kinase KdpD [K07646; EC 2.7.13.3]
  BN843_21170: DNA-binding response regulator KdpE [K07667]
  BN843_21150: Potassium-transporting ATPase
  BN843_21140: Potassium-transporting ATPase
  BN843_21130: Potassium-transporting ATPase

This pathway is Two-component system - Staphylococcus aureus M1 (MRSA).
KEGG pathway saum02020
Class: Environmental Information Processing > Signal transduction
